One subsystem of SRR9206426.asm1 (Gibbons-Lab/2021_microbiome_course_data), a genome-scale metabolic model of an organism or community that the file does not name: 4 reactions and 8 genes.
The model file names no subsystems; reactions are grouped by the subsystem or pathway that their identifiers have in BiGG, VMH, KEGG or MetaCyc, so a group may be only a fragment of its pathway.

1. Fatty acid biosynthesis (n-C14:1)
   Dodecanoyl-ACP (n-C12:0ACP) + 2 H+ + Malonyl-[acyl-carrier protein] + NADPH => Acyl carrier protein + CO2 + H2O + NADP+ + Cis-tetradec-7-enoyl-[acyl-carrier protein] (n-C14:1)  (cytosol)
   Genes: (k141_21_44 and k141_26_187 and k141_35_314 and k141_4_105 and k141_51_51) or (k141_26_187 and k141_35_314 and k141_47_30 and k141_4_105 and k141_51_51)
   MetaNetX MNXR99417

2. B-ketoacyl synthetase (octadecanoate), EC 2.3.1.41
   Acetyl-CoA + 23 H+ + 8 Malonyl CoA + 16 NADPH => 8 CO2 + 9 CoA + 7 H2O + 16 NADP+ + Octadecanoate (n-C18:0)  (cytosol)
   Genes: (k141_26_187 and k141_35_314 and k141_47_30 and k141_49_82) or (k141_26_187 and k141_35_314 and k141_47_30 and k141_51_51 and k141_8_3)
   MetaNetX MNXR100911

3. B-ketoacyl synthetase (n-C18:1)
   Acetyl-CoA + 22 H+ + 8 Malonyl CoA + 15 NADPH => 8 CO2 + 9 CoA + 7 H2O + 15 NADP+ + Octadecenoate (n-C18:1)  (cytosol)
   Genes: (k141_26_187 and k141_35_314 and k141_47_30 and k141_49_82) or (k141_26_187 and k141_35_314 and k141_47_30 and k141_51_51 and k141_8_3)
   MetaNetX MNXR100915

4. B-ketoacyl synthetase (n-C16:1)
   Acetyl-CoA + 19 H+ + 7 Malonyl CoA + 13 NADPH => 7 CO2 + 8 CoA + 6 H2O + Hexadecenoate (n-C16:1) + 13 NADP+  (cytosol)
   Genes: (k141_26_187 and k141_35_314 and k141_47_30 and k141_49_82) or (k141_26_187 and k141_35_314 and k141_47_30 and k141_51_51 and k141_8_3)
   MetaNetX MNXR100923

Subsystem: Fatty acid synthesis